AGORA2 Streptococcus mutans KK23: Glycolysis/gluconeogenesis
Organism: Streptococcus mutans KK23
30 reactions and 42 genes.

1. 6-phospho-beta-glucosidase (6PHBG), EC 3.2.1.86
   H2O + Salicin 6-phosphate -> 2-(Hydroxymethyl)phenol + D-Glucose 6-phosphate  (cytosol)
   Genes: WP_002264532.1 or D818_RS04710 or WP_002309351.1 or D818_RS05310

2. alpha-D-Glucose 6-phosphate ketol-isomerase (G6PI), EC 5.3.1.9
   D-Glucose 6-phosphate <-> beta-D-glucose 6-phosphate  (cytosol)
   Genes: WP_002269836.1 or D818_RS06165

3. beta-D-Glucose 6-phosphate ketol-isomerase (G6PI3), EC 5.3.1.9
   beta-D-glucose 6-phosphate <-> D-Fructose 6-phosphate  (cytosol)
   Genes: D818_RS06165 or WP_002269836.1

4. Phosphofructokinase (PFK), EC 2.7.1.11
   ATP + D-Fructose 6-phosphate -> ADP + D-Fructose 1,6-bisphosphate + H+  (cytosol)
   Genes: 1257039.3.1077_22.peg

5. Fructose-Bisphosphate Aldolase (FBA), EC 4.1.2.13
   D-Fructose 1,6-bisphosphate <-> Dihydroxyacetone phosphate + Glyceraldehyde 3-phosphate  (cytosol)
   Genes: 1257039.3.96_5.peg

6. Triose-Phosphate Isomerase (TPI), EC 5.3.1.1
   Dihydroxyacetone phosphate <-> Glyceraldehyde 3-phosphate  (cytosol)
   Genes: 1257039.3.643_45.peg

7. glyceraldehyde-3-phosphate dehydrogenase (NADP+) irreversible (D_GLY3PRi)
   Glyceraldehyde 3-phosphate + H2O + NADP+ -> 3-Phospho-D-glycerate + 2 H+ + NADPH  (cytosol)
   Genes: D818_RS03420

8. Phosphoglycerate Kinase (PGK), EC 2.7.2.3
   3-Phospho-D-glycerate + ATP <-> 3-Phospho-D-glyceroyl phosphate + ADP  (cytosol)
   Genes: 1257039.3.294_30.peg

9. Glyceraldehyde-3-Phosphate Dehydrogenase (GAPD), EC 1.2.1.12, 1.2.1.59
   Glyceraldehyde 3-phosphate + NAD+ + phosphate <-> 3-Phospho-D-glyceroyl phosphate + H+ + NADH  (cytosol)
   Genes: 1257039.3.84_11.peg

10. D-Glyceraldehyde-3-phosphate:NADP+ oxidoreductase(phosphorylating) (GAPD_NADP), EC 1.2.1.13, 1.2.1.59
   Glyceraldehyde 3-phosphate + NADP+ + phosphate <-> 3-Phospho-D-glyceroyl phosphate + H+ + NADPH  (cytosol)
   Genes: 1257039.3.614_12.peg

11. Phosphoglycerate Mutase (PGM), EC 5.4.2.1, 5.4.2.11, 5.4.2.12
   D-Glycerate 2-phosphate <-> 3-Phospho-D-glycerate  (cytosol)
   Genes: 1257039.3.596_33.peg

12. Glucose-6-Phosphate Isomerase (PGI), EC 5.3.1.9
   D-Glucose 6-phosphate <-> D-Fructose 6-phosphate  (cytosol)
   Genes: 1257039.3.1167_27.peg

13. Phosphoglucomutase (PGMT), EC 5.4.2.2, 5.4.2.5, 5.4.2.8
   D-Glucose 1-phosphate <-> D-Glucose 6-phosphate  (cytosol)
   Genes: WP_002262263.1 or D818_RS05195

14. Salicin 6 phosphate glucohydrolase (6PHBG2), EC 3.2.1.86
   H2O + Salicin 6-phosphate -> 2-(Hydroxymethyl)phenol + beta-D-glucose 6-phosphate  (cytosol)
   Genes: (WP_002264532.1 or D818_RS04710 or WP_002309351.1 or D818_RS05310) or (WP_002264532.1 or D818_RS04710 or D818_RS05310 or WP_002309351.1)

15. Arbutin 6-phosphate glucohydrolase (AB6PGH), EC 3.2.1.86
   Arbutin 6-phosphate + H2O -> D-Glucose 6-phosphate + Hydroquinone  (cytosol)
   Genes: WP_002264532.1 or D818_RS04710 or WP_002309351.1 or D818_RS05310

16. Arbutin 6-phosphate glucohydrolase (AB6PGH2), EC 3.2.1.86
   Arbutin 6-phosphate + H2O -> beta-D-glucose 6-phosphate + Hydroquinone  (cytosol)
   Genes: (WP_002264532.1 or D818_RS04710 or D818_RS05310 or WP_002309351.1) or (WP_002264532.1 or D818_RS04710 or D818_RS05310 or WP_002309351.1)

17. Acetyl Coenzyme A Synthetase (ACS), EC 6.2.1.1
   Acetate + ATP + CoA -> Acetyl-CoA + AMP + Diphosphate  (cytosol)

18. pyruvate dehydrogenase (dihydrolipoamide) reversible (PDHbr), EC 2.3.1.12
   S-Acetyldihydrolipoamide + CoA <-> Acetyl-CoA + dihydrolipoamide  (cytosol)
   Genes: D818_RS06075 or D818_RS00585

19. pyruvate dehydrogenase (dihydrolipoamide dehydrogenase) (PDHc), EC 1.8.1.4
   dihydrolipoamide + NAD+ -> H+ + lipoamide + NADH  (cytosol)
   Genes: lpdA or D818_RS06090 or D818_RS00590

20. alcohol dehydrogenase (ethanol) (ALCD2x), EC 1.1.1.1, 1.1.1.71
   Ethanol + NAD+ <-> Acetaldehyde + H+ + NADH  (cytosol)
   Genes: (D818_RS08070 or D818_RS00665) or (D818_RS08070 or D818_RS00665)

21. 6-phospho-beta-glucosidase (BGLA1), EC 3.2.1.86
   6-Phospho-beta-D-glucosyl-(1,4)-D-glucose + H2O -> D-Glucose 6-phosphate + D-glucose  (cytosol)
   Genes: (WP_002309351.1 or D818_RS05310 or WP_002264532.1 or D818_RS04710) or (WP_002309351.1 or D818_RS05310 or WP_002264532.1 or D818_RS04710)

22. aldose 1-epimerase (glucose), reversible (GALM1r), EC 5.1.3.3
   beta D-glucose <-> D-glucose  (cytosol)
   Genes: D818_RS07640

23. Hexokinase (D-Glucose:ATP) (HEX1), EC 2.7.1.1, 2.7.1.2
   ATP + D-glucose -> ADP + D-Glucose 6-phosphate + H+  (cytosol)
   Genes: D818_RS02790 or I6L88_RS06355

24. Enolase (ENO), EC 4.2.1.11
   D-Glycerate 2-phosphate <-> H2O + Phosphoenolpyruvate  (cytosol)
   Genes: 1257039.3.394_3.peg

25. Pyruvate Kinase (PYK), EC 2.7.1.40
   ADP + H+ + Phosphoenolpyruvate -> ATP + Pyruvate  (cytosol)
   Genes: 1257039.3.1076_36.peg

26. L-Lactate Dehydrogenase (LDH_L), EC 1.1.1.27
   L-lactate + NAD+ <-> H+ + NADH + Pyruvate  (cytosol)
   Genes: (D818_RS05365 or I6L88_RS03870) or (D818_RS05365 or I6L88_RS03870)

27. fructose-1-phosphate kinase (FRUK), EC 2.7.1.56
   ATP + D-Fructose 1-phosphate -> ADP + D-Fructose 1,6-bisphosphate + H+  (cytosol)
   Genes: ((D818_RS04230 or pfkB) and (WP_002262465.1 or D818_RS06470)) or (D818_RS04305 or WP_002271493.1)

28. glucose-1-phosphate adenylyltransferase (GLGC), EC 2.7.7.27
   ATP + D-Glucose 1-phosphate + H+ -> ADP alpha-D-glucoside(2-) + Diphosphate  (cytosol)
   Genes: D818_RS06640 and (I6L88_RS02030 or D818_RS06645)

29. ATPD-glucose 6-phosphotransferase (HEXb), EC 2.7.1.1
   ATP + beta D-glucose -> ADP + beta-D-glucose 6-phosphate + H+  (cytosol)
   Genes: D818_RS02790 or I6L88_RS06355

30. Phosphofructokinase (PFK_2), EC 2.7.1.11
   ATP + D-Tagatose 6-phosphate -> ADP + H+ + D-Tagatose 1,6-biphosphate  (cytosol)
   Genes: ((D818_RS06470 or WP_002262465.1) and (pfkB or D818_RS04230)) or D818_RS05715 or WP_002263586.1 or (D818_RS04305 or WP_002271493.1)